dopamine degradation in Roseicyclus elongatus
Subsystem of Roseibacterium-elongatum (paromita98/RECONSTRUCTION-OF-GENOME-SCALE-METABOLIC-MODEL), a genome-scale metabolic model of Roseicyclus elongatus. It holds 24 reactions and 10 genes.

reaction | equation | compartment | EC | gene rule | PMID
rxn00196_c0: 2,5-dioxopentanoate:NADP+ 5-oxidoreductase | H2O + NADP + 2,5-Dioxopentanoate <=> 2 H+ + 2-Oxoglutarate + NADPH | cytosol | 1.2.1.3, 1.1.1.70 | NZ_CP004372_1_1262271_1260901 or NZ_CP004372_1_2198519_2197092 or NZ_CP004372_1_3537424_3536006 or NZ_CP004372_1_561584_560139 or NZ_CP004372_1_776110_774680 | -
rxn00506_c0: Acetaldehyde:NAD+ oxidoreductase | H2O + NAD + Acetaldehyde => 2 H+ + NADH + Acetate | cytosol | 1.2.1.3, 1.1.1.70 | NZ_CP004372_1_1262271_1260901 or NZ_CP004372_1_1632638_1631514 or NZ_CP004372_1_2198519_2197092 or NZ_CP004372_1_3537424_3536006 or NZ_CP004372_1_561584_560139 or NZ_CP004372_1_776110_774680 | -
rxn00653_c0: 3-aminopropanal:NAD+ oxidoreductase | 2 H+ + NADH + beta-Alanine <=> H2O + NAD + 3-Aminopropanal | cytosol | 1.2.1.3, 1.1.1.70 | NZ_CP004372_1_1262271_1260901 or NZ_CP004372_1_1632638_1631514 or NZ_CP004372_1_2198519_2197092 or NZ_CP004372_1_3537424_3536006 or NZ_CP004372_1_561584_560139 or NZ_CP004372_1_776110_774680 | -
rxn01286_c0: D-Glyceraldehyde:NAD+ oxidoreductase | H2O + NAD + D-Glyceraldehyde => 2 H+ + NADH + Glycerate | cytosol | 1.2.1.3, 1.1.1.70 | NZ_CP004372_1_1262271_1260901 or NZ_CP004372_1_2198519_2197092 or NZ_CP004372_1_3537424_3536006 or NZ_CP004372_1_561584_560139 or NZ_CP004372_1_776110_774680 | -
rxn01459_c0: 4-Aminobutyraldehyde:NAD+ oxidoreductase | H2O + NADP + 4-Aminobutanal => 2 H+ + NADPH + GABA | cytosol | 1.2.1.3, 1.1.1.70 | NZ_CP004372_1_1262271_1260901 or NZ_CP004372_1_2198519_2197092 or NZ_CP004372_1_3537424_3536006 or NZ_CP004372_1_561584_560139 or NZ_CP004372_1_776110_774680 | -
rxn01564_c0: Tryptamine:oxygen oxidoreductase(deaminating)(flavin-containing) | H2O + O2 + Tryptamine => H2O2 + NH3 + Indoleacetaldehyde | cytosol | 1.4.3.22 | - | -
rxn01937_c0: Indole-3-acetaldehyde:NAD+ oxidoreductase | H2O + NAD + Indoleacetaldehyde <=> 2 H+ + NADH + Indoleacetate | cytosol | 1.2.1.3, 1.1.1.70 | NZ_CP004372_1_1262271_1260901 or NZ_CP004372_1_2198519_2197092 or NZ_CP004372_1_3537424_3536006 or NZ_CP004372_1_561584_560139 or NZ_CP004372_1_776110_774680 | -
rxn01851_c0: 4-aminobutanal:NAD+ 1-oxidoreductase | H2O + NAD + 4-Aminobutanal => 2 H+ + NADH + GABA | cytosol | 1.2.1.3, 1.1.1.70 | NZ_CP004372_1_1262271_1260901 or NZ_CP004372_1_2198519_2197092 or NZ_CP004372_1_3537424_3536006 or NZ_CP004372_1_561584_560139 or NZ_CP004372_1_776110_774680 | -
rxn02106_c0: 2-Propyn-1-al:NAD+ oxidoreductase | H2O + NAD + 2-Propyn-1-al <=> 2 H+ + NADH + Propynoate | cytosol | 1.2.1.3, 1.1.1.70 | NZ_CP004372_1_1262271_1260901 or NZ_CP004372_1_2198519_2197092 or NZ_CP004372_1_3537424_3536006 or NZ_CP004372_1_561584_560139 or NZ_CP004372_1_776110_774680 | -
rxn02122_c0: D-Glucuronolactone:NAD+ oxidoreductase | 2 H2O + NAD + Glucurone => 3 H+ + NADH + D-Glucarate | cytosol | 1.2.1.3, 1.1.1.70 | NZ_CP004372_1_1262271_1260901 or NZ_CP004372_1_2198519_2197092 or NZ_CP004372_1_3537424_3536006 or NZ_CP004372_1_561584_560139 or NZ_CP004372_1_776110_774680 | -
rxn02350_c0: 4-Trimethylammoniobutanal:NAD+ 1-oxidoreductase | H2O + NAD + 4-Trimethylammoniobutanal <=> 2 H+ + NADH + gamma-butyrobetaine | cytosol | 1.2.1.47 | NZ_CP004372_1_1262271_1260901 or NZ_CP004372_1_1632611_1631493 or NZ_CP004372_1_2198498_2197077 or NZ_CP004372_1_3537403_3535997 or NZ_CP004372_1_561584_560139 or NZ_CP004372_1_776110_774680 | -
rxn02364_c0: 3,4-Dihydroxyphenylacetaldehyde:NAD+ oxidoreductase | H2O + NAD + Protocatechuatealdehyde <=> 2 H+ + NADH + Homoprotocatechuate | cytosol | 1.2.1.3, 1.1.1.70 | NZ_CP004372_1_1262271_1260901 or NZ_CP004372_1_1632638_1631514 or NZ_CP004372_1_2198519_2197092 or NZ_CP004372_1_3537424_3536006 or NZ_CP004372_1_561590_560148 or NZ_CP004372_1_776110_774680 | -
rxn02729_c0: (S)-Methylmalonate semialdehyde:NAD+ oxidoreductase | H2O + NAD + 3-Oxo-2-methylpropanoate <=> 2 H+ + NADH + Methylmalonate | cytosol | 1.2.1.3, 1.1.1.70 | NZ_CP004372_1_1262271_1260901 or NZ_CP004372_1_2198519_2197092 or NZ_CP004372_1_3537424_3536006 or NZ_CP004372_1_561584_560139 or NZ_CP004372_1_776110_774680 | -
rxn02853_c0: Imidazole acetaldehyde:NAD+ oxidoreductase | H2O + NAD + Imidazole acetaldehyde <=> 2 H+ + NADH + 4-Imidazoleacetate | cytosol | 1.2.1.3, 1.1.1.70 | NZ_CP004372_1_1262271_1260901 or NZ_CP004372_1_2198519_2197092 or NZ_CP004372_1_3537424_3536006 or NZ_CP004372_1_561584_560139 or NZ_CP004372_1_776110_774680 | -
rxn03106_c0: 3alpha,7alpha-Dihydroxy-5beta-cholestan-26-al:NAD+ oxidoreductase | H2O + NAD + 3alpha,7alpha-Dihydroxy-5beta-cholestan-26-al <=> 2 H+ + NADH + 3alpha,7alpha-Dihydroxy-5beta-cholestanate | cytosol | 1.2.1.3, 1.1.1.70 | NZ_CP004372_1_1262271_1260901 or NZ_CP004372_1_2198519_2197092 or NZ_CP004372_1_3537424_3536006 or NZ_CP004372_1_561584_560139 or NZ_CP004372_1_776110_774680 | -
rxn03335_c0: 3,4-Dihydroxymandelaldehyde:NAD+ oxidoreductase | H2O + NAD + 3,4-Dihydroxymandelaldehyde <=> 2 H+ + NADH + Dihydroxymandelic acid | cytosol | 1.2.1.3, 1.1.1.70 | NZ_CP004372_1_1262271_1260901 or NZ_CP004372_1_1632638_1631514 or NZ_CP004372_1_2198519_2197092 or NZ_CP004372_1_3537424_3536006 or NZ_CP004372_1_561584_560139 or NZ_CP004372_1_776110_774680 | -
rxn03343_c0: 3-Methoxy-4-hydroxyphenylglycolaldehyde:NAD+ oxidoreductase | H2O + NAD + 3-Methoxy-4-hydroxyphenylglycolaldehyde <=> 2 H+ + NADH + Vanillylmandelic acid | cytosol | 1.2.1.3, 1.1.1.70 | NZ_CP004372_1_1262271_1260901 or NZ_CP004372_1_1632638_1631514 or NZ_CP004372_1_2198519_2197092 or NZ_CP004372_1_3537424_3536006 or NZ_CP004372_1_561584_560139 or NZ_CP004372_1_776110_774680 | -
rxn03354_c0: 5-Hydroxyindoleacetaldehyde:NAD+ oxidoreductase | H2O + NAD + 5-Hydroxyindoleacetaldehyde <=> 2 H+ + NADH + 5-Hydroxyindoleacetate | cytosol | 1.2.1.3, 1.1.1.70 | NZ_CP004372_1_1262271_1260901 or NZ_CP004372_1_2198519_2197092 or NZ_CP004372_1_3537424_3536006 or NZ_CP004372_1_561584_560139 or NZ_CP004372_1_776110_774680 | -
rxn03423_c0: N4-Acetylaminobutanal:NAD+ oxidoreductase | H2O + NAD + N4-Acetylaminobutanal <=> 2 H+ + NADH + 4-Acetamidobutanoate | cytosol | 1.2.1.3, 1.1.1.70 | NZ_CP004372_1_1262271_1260901 or NZ_CP004372_1_2198519_2197092 or NZ_CP004372_1_3537424_3536006 or NZ_CP004372_1_561584_560139 or NZ_CP004372_1_776110_774680 | -
rxn03598_c0: Chloroacetaldehyde:NAD+ oxidoreductase | H2O + NAD + 2-Chloroethanal <=> 2 H+ + NADH + Chloroacetic acid | cytosol | 1.2.1.3, 1.1.1.70 | NZ_CP004372_1_1262271_1260901 or NZ_CP004372_1_2198519_2197092 or NZ_CP004372_1_3537424_3536006 or NZ_CP004372_1_561584_560139 or NZ_CP004372_1_776110_774680 | -
rxn04234_c0: Aldehyde:NAD+ oxidoreductase | H2O + NAD + Perillaldehyde <=> 2 H+ + NADH + Perillic acid | cytosol | 1.2.1.3, 1.1.1.70 | NZ_CP004372_1_1262271_1260901 or NZ_CP004372_1_2198519_2197092 or NZ_CP004372_1_3537424_3536006 or NZ_CP004372_1_561584_560139 or NZ_CP004372_1_776110_774680 | -
rxn09975_c0: 1-octanal dehydrogenase (NAD+) | H2O + NAD + octanal <=> 2 H+ + NADH + octanoate | cytosol | 1.2.1.3, 1.1.1.70 | NZ_CP004372_1_1262271_1260901 or NZ_CP004372_1_2198519_2197092 or NZ_CP004372_1_3537424_3536006 or NZ_CP004372_1_561584_560139 or NZ_CP004372_1_776110_774680 | -
rxn19124_c0: fatty aldehyde dehydrogenase | H2O + NAD + 1-Octanal <=> 2 H+ + NADH + octanoate | cytosol | 1.2.1.3, 1.1.1.70 | NZ_CP004372_1_1262271_1260901 or NZ_CP004372_1_2198519_2197092 or NZ_CP004372_1_3537424_3536006 or NZ_CP004372_1_561584_560139 or NZ_CP004372_1_776110_774680 | -
rxn33160_c0: 3-Butyn-1-al:NAD+ oxidoreductase | H2O + NAD + 3-Butyn-1-al <=> 2 H+ + NADH + 3-Butynoate | cytosol | 1.2.1.3, 1.1.1.70 | NZ_CP004372_1_1262271_1260901 or NZ_CP004372_1_2198519_2197092 or NZ_CP004372_1_3537424_3536006 or NZ_CP004372_1_561584_560139 or NZ_CP004372_1_776110_774680 | -